Glycine, serine, alanine, and threonine metabolism in Pseudomonas oleovorans MOIL14HWK12
Subsystem of AGORA 1.03 Pseudomonas oleovorans MOIL14HWK12, a genome-scale metabolic model of Pseudomonas oleovorans MOIL14HWK12. It holds 24 reactions and 50 genes.

reaction | equation | compartment | EC | gene rule | PMID
ASPKi: aspartate kinase, irreversible | L-aspartate(1-) + ATP -> 4-Phospho-L-aspartate + ADP | cytosol | - | g.206609.CDS.2420 or g.206609.CDS.2306 | -
ASAD: aspartate-semialdehyde dehydrogenase | L-Aspartate 4-semialdehyde + Nicotinamide adenine dinucleotide phosphate + hydrogenphosphate <-> 4-Phospho-L-aspartate + proton + Nicotinamide adenine dinucleotide phosphate - reduced | cytosol | 1.2.1.11 | (g.206609.CDS.1234 or g.206609.CDS.1327) or (g.206609.CDS.1234 or g.206609.CDS.1327) | -
CHOLSH: Choline sulfate sulfohydrolase | Choline sulfate + Water -> Choline + proton + sulfate | cytosol | 3.1.6.6 | g.206609.CDS.1825 | -
CHOLD: choline dehydrogenase | Choline + Nicotinamide adenine dinucleotide -> betaine aldehyde + proton + Nicotinamide adenine dinucleotide - reduced | cytosol | 1.1.1, 1.1.1.1 | (g.206609.CDS.1590 or g.206609.CDS.3753) or (g.206609.CDS.389 or g.206609.CDS.4470 or g.206609.CDS.3190 or g.206609.CDS.2118 or g.206609.CDS.3715 or g.206609.CDS.3561 or g.206609.CDS.992) | -
BETALDHx: betaine-aldehyde dehydrogenase | betaine aldehyde + Water + Nicotinamide adenine dinucleotide -> glycine betaine + 2 proton + Nicotinamide adenine dinucleotide - reduced | cytosol | 1.2.1.8 | g.206609.CDS.1230 | -
BETALDHy: betaine-aldehyde dehydrogenase | betaine aldehyde + Water + Nicotinamide adenine dinucleotide phosphate -> glycine betaine + 2 proton + Nicotinamide adenine dinucleotide phosphate - reduced | cytosol | 1.2.1.8 | g.206609.CDS.1230 | -
D_PROHOX: pro-D[c]:oxygen oxidoreductase (deaminating) | O2 + D-proline -> 1-pyrroline-2-carboxylate + Hydrogen peroxide + proton | cytosol | - | g.206609.CDS.2752 | -
GLYD: glycerate dehydrogenase | proton + 3-hydroxypyruvate + Nicotinamide adenine dinucleotide - reduced <-> D-glycerate + Nicotinamide adenine dinucleotide | cytosol | - | g.206609.CDS.3267 or g.206609.CDS.3267 or g.206609.CDS.3267 | -
GLYDy: Glycerate dehydrogenase (NADP) | proton + 3-hydroxypyruvate + Nicotinamide adenine dinucleotide phosphate - reduced <-> D-glycerate + Nicotinamide adenine dinucleotide phosphate | cytosol | - | g.206609.CDS.3267 or g.206609.CDS.3267 | -
HSDx: homoserine dehydrogenase (NADH) | L-homoserine + Nicotinamide adenine dinucleotide <-> L-Aspartate 4-semialdehyde + proton + Nicotinamide adenine dinucleotide - reduced | cytosol | - | (g.206609.CDS.2448 or g.206609.CDS.3719) or (g.206609.CDS.3719 or g.206609.CDS.2448) | -
HSDy: homoserine dehydrogenase (NADPH) | L-homoserine + Nicotinamide adenine dinucleotide phosphate <-> L-Aspartate 4-semialdehyde + proton + Nicotinamide adenine dinucleotide phosphate - reduced | cytosol | 1.1.1.3 | (g.206609.CDS.2448 or g.206609.CDS.3719) or (g.206609.CDS.3719 or g.206609.CDS.2448) | -
HSK: homoserine kinase | ATP + L-homoserine -> ADP + proton + O-phosphonato-L-homoserine(2-) | cytosol | 2.7.1.39 | g.206609.CDS.1694 or g.206609.CDS.1859 | -
THRS: Threonine Synthase | Water + O-phosphonato-L-homoserine(2-) -> hydrogenphosphate + L-threonine | cytosol | 4.2.3.1 | g.206609.CDS.3562 | -
THRAr: Threonine Aldolase | L-threonine <-> acetaldehyde + Glycine | cytosol | - | g.206609.CDS.2912 or g.206609.CDS.2673 | -
GCCa: glycine-cleavage complex | Glycine + proton + Lipoylprotein -> S-Aminomethyldihydrolipoylprotein + carbon dioxide | cytosol | 1.4.4.2 | g.206609.CDS.1054 | -
GCCb: glycine cleavage complex | S-Aminomethyldihydrolipoylprotein + 5,6,7,8-Tetrahydrofolate -> Dihydrolipolprotein + 5,10-Methylenetetrahydrofolate + Ammonium | cytosol | 2.1.2.10 | (g.206609.CDS.1476 and (g.206609.CDS.2926 or g.206609.CDS.1711)) or g.206609.CDS.2938 | -
GCCc: glycine-cleavage complex | Dihydrolipolprotein + Nicotinamide adenine dinucleotide -> proton + Lipoylprotein + Nicotinamide adenine dinucleotide - reduced | cytosol | 1.8.1.4 | g.206609.CDS.3611 or ((g.206609.CDS.2926 or g.206609.CDS.1711) and g.206609.CDS.1054) or ((g.206609.CDS.2926 or g.206609.CDS.1711) and unknown genes | -
GHMT2r: Glycine Hydroxymethyltransferase, Reversible | L-serine + 5,6,7,8-Tetrahydrofolate <-> Glycine + Water + 5,10-Methylenetetrahydrofolate | cytosol | 2.1.2.1 | g.206609.CDS.3221 or g.206609.CDS.2048 | -
THRD_L: L-Threonine Deaminase | L-threonine -> 2-Oxobutanoate + Ammonium | cytosol | 4.3.1.19 | g.206609.CDS.3871 or g.206609.CDS.3209 | -
PGCDr: 3-Phospho-D-glycerateNAD+ 2-oxidoreductase | 3-Phospho-D-glycerate + Nicotinamide adenine dinucleotide <-> 3-phosphonatooxypyruvate(3-) + proton + Nicotinamide adenine dinucleotide - reduced | cytosol | - | g.206609.CDS.2369 or g.206609.CDS.644 or g.206609.CDS.2430 or g.206609.CDS.1228 or g.206609.CDS.4360 or g.206609.CDS.3612 or g.206609.CDS.3469 or g.206609.CDS.682 or g.206609.CDS.890 | -
PSERT: Phosphoserine Transaminase | 3-phosphonatooxypyruvate(3-) + L-glutamate(1-) -> 2-Oxoglutarate + O-Phospho-L-serine | cytosol | 2.6.1.52 | g.206609.CDS.267 | -
PSP_L: Phosphoserine Phosphatase (L-Serine) | Water + O-Phospho-L-serine -> hydrogenphosphate + L-serine | cytosol | 3.1.3.3 | g.206609.CDS.1223 or (g.206609.CDS.3905 or g.206609.CDS.1517 or g.206609.CDS.4423) | -
PSP_D: phosphoserine phosphatase (d_Serine) | Water + D-O-Phosphoserine -> hydrogenphosphate + D-serine | cytosol | 3.1.3.3 | g.206609.CDS.1223 | -
SARCOX: sarcosine oxidase | Water + O2 + Sarcosine -> formaldehyde + Glycine + Hydrogen peroxide | cytosol | 1.5.3.1 | g.206609.CDS.2200 and g.206609.CDS.1952 | -

Genes: g.206609.CDS.1234, g.206609.CDS.1327, g.206609.CDS.2420, g.206609.CDS.2306, g.206609.CDS.1230, g.206609.CDS.1590, g.206609.CDS.3753, g.206609.CDS.389, g.206609.CDS.4470, g.206609.CDS.3190, g.206609.CDS.2118, g.206609.CDS.3715, g.206609.CDS.3561, g.206609.CDS.992, g.206609.CDS.1825, g.206609.CDS.2752, g.206609.CDS.1054, g.206609.CDS.1476, g.206609.CDS.2926, g.206609.CDS.1711, g.206609.CDS.2938, g.206609.CDS.3611, g.206609.CDS.3221, g.206609.CDS.2048, g.206609.CDS.3267, g.206609.CDS.2448, g.206609.CDS.3719, g.206609.CDS.1694, g.206609.CDS.1859, g.206609.CDS.2369, g.206609.CDS.644, g.206609.CDS.2430, g.206609.CDS.1228, g.206609.CDS.4360, g.206609.CDS.3612, g.206609.CDS.3469, g.206609.CDS.682, g.206609.CDS.890, g.206609.CDS.267, g.206609.CDS.1223, g.206609.CDS.3905, g.206609.CDS.1517, g.206609.CDS.4423, g.206609.CDS.2200, g.206609.CDS.1952, g.206609.CDS.2912, g.206609.CDS.2673, g.206609.CDS.3871, g.206609.CDS.3209, g.206609.CDS.3562